Benzoate degradation in Dysgonomonas gadei ATCC BAA-286
Subsystem of 742766.3 (emmamglass/ProbioticsAndWomensHealth), a genome-scale metabolic model of Dysgonomonas gadei ATCC BAA-286. It holds 5 reactions and 6 genes.
The model file names no subsystems; reactions are grouped by the subsystem or pathway that their identifiers have in BiGG, VMH, KEGG or MetaCyc, so a group may be only a fragment of its pathway.
The model names genes by KEGG entries, such as bgm:CAL15_16890. These are probably homologs, not this organism's own genes.

reaction | equation | compartment | EC | gene rule | PMID
2,5-Dihydro-5-oxofuran-2-acetate lyase (decyclizing) | cis,cis-Muconate + H+ <-> (+)-Muconolactone | cytosol | 5.5.1.1 | bgm:CAL15_16890 | -
4-Carboxymuconolactone carboxy-lyase | 4-Carboxymuconolactone + H+ -> 3-oxoadipate-enol-lactone + CO2 | cytosol | 4.1.1.44 | mtt:Ftrac_3172 or puv:PUV_17820 or psac:PSM36_0747 | -
4-Carboxy-2-Hydroxymuconate Semialdehyde Hemiacetal:Nadp+ 2-Oxidoreductase | 2-Hydroxy-2-hydropyrone-4,6-dicarboxylate + NADP <-> 2-Pyrone-4,6-dicarboxylate + NADPH + H+ | cytosol | 1.1.1.312, 1.2.1.45 | malg:MALG_02288 | -
2-Hydroxy-2-hydropyrone-4,6-dicarboxylate:NAD+ 6-oxidoreductase | 2-Hydroxy-2-hydropyrone-4,6-dicarboxylate + NAD <-> NADH + H+ + 2-Pyrone-4,6-dicarboxylate | cytosol | 1.1.1.312, 1.2.1.45 | malg:MALG_02288 | -
(S)-3-Hydroxybutanoyl-CoA:NADP+ oxidoreductase | NADPH + H+ + Acetoacetyl-CoA <-> NADP + (S)-3-Hydroxybutyryl-CoA | cytosol | 1.1.1.157 | dys:G7050_06590 | -